KBase model GCF_000016765.1: Lipopolysaccharide biosynthesis
Organism: Rhizorhabdus wittichii RW1
18 reactions and 3 genes.
The model file names no subsystems; reactions are grouped by the subsystem or pathway that their identifiers have in BiGG, VMH, KEGG or MetaCyc, so a group may be only a fragment of its pathway.

1. phosphoenolpyruvate:D-arabinose-5-phosphate C-(1-carboxyvinyl)transferase (phosphate-hydrolysing, 2-carboxy-2-oxoethyl-forming) (rxn02331_c0), EC 2.5.1.55, 4.1.2.16
   H2O + Phosphoenolpyruvate + D-Arabinose5-phosphate -> Phosphate + 3-Deoxy-D-manno-octulosonate8-phosphate  (cytosol)
   Genes: SWIT_RS17620

2. 3-Deoxy-D-manno-octulosonate-8-phosphate 8-phosphohydrolase (rxn02404_c0), EC 3.1.3.45
   H2O + 3-Deoxy-D-manno-octulosonate8-phosphate -> Phosphate + KDO  (cytosol)

3. CTP:3-deoxy-D-manno-octulosonate cytidylyltransferase (rxn02405_c0), EC 2.7.7.38
   CTP + KDO -> PPi + H+ + CMP-KDO  (cytosol)
   Genes: SWIT_RS20030

4. CMP-3-deoxy-D-manno-oct-2-ulosonate:(KDO)-lipid IVA 3-deoxy-D-manno-oct-2-ulosonate transferase (rxn03439_c0), EC 2.4.99.13
   CMP-KDO + KDO-lipid IV(A) -> CMP + H+ + kdo2-lipid iva  (cytosol)

5. Endotoxin Synthesis (lauroyl transferase) (rxn06865_c0), EC 2.3.1.-, 2.3.1.241
   kdo2-lipid iva + Dodecanoyl-ACP -> Lauroyl-KDO2-lipid IV(A) + ACP  (cytosol)

6. Endotoxin Synthesis (myristoyl transferase) (rxn06848_c0), EC 2.3.1.-
   Lauroyl-KDO2-lipid IV(A) + Myristoyl-ACP -> kdo2-lipid a + ACP  (cytosol)

7. CMP-3-deoxy-D-manno-oct-2-ulosonate:lipid IVA 3-deoxy-D-manno-oct-2-ulosonate transferase (rxn03182_c0), EC 2.4.99.12
   CMP-KDO + Lipid IV(A) -> CMP + H+ + KDO-lipid IV(A)  (cytosol)

8. (R)-3-Hydroxytetradecanoly-[acyl-carrier-protein]:UDP-N-acetyl-glucosamine 3-O-(3-hydroxytetradecanoyl)transferase (rxn06729_c0), EC 2.3.1.129
   UDP-N-acetylglucosamine + H+ + HMA -> UDP-3-O-(beta-hydroxymyristoyl)-N-acetylglucosamine + ACP  (cytosol)

9. UDP-3-O-[(3R)-3-hydroxymyristoyl]-N-acetylglucosamine amidohydrolase (rxn03146_c0), EC 3.5.1.108
   H2O + UDP-3-O-(beta-hydroxymyristoyl)-N-acetylglucosamine -> Acetate + UDP-3-O-(beta-hydroxymyristoyl)-D-glucosamine  (cytosol)

10. (3R)-3-hydroxymyristoyl-[acyl-carrier protein]:UDP-3-O-[(3R)-3-hydroxymyristoyl]-alpha-D-glucosamine N-acetyltransferase (rxn06723_c0), EC 2.3.1.191
   UDP-3-O-(beta-hydroxymyristoyl)-D-glucosamine + HMA -> UDP-2,3-bis(3-hydroxytetradecanoyl)glucosamine + ACP  (cytosol)
   Genes: SWIT_RS13415

11. UDP-2,3-bis(3-hydroxytetradecanoyl)glucosamine:2,3-bis-(3-hydroxytetradecanoyl)-alpha-D-glucosaminyl-1-phosphate 2,3-bis(3-hydroxytetradecanoyl)-glucosaminyltransferase (rxn03159_c0), EC 2.4.1.182
   UDP-2,3-bis(3-hydroxytetradecanoyl)glucosamine + Lipid X -> UDP + Lipid A disaccharide  (cytosol)

12. ATP:2,3,2',3'-tetrakis(3-hydroxytetradecanoyl)-D-glucosaminyl-beta-D-1,6-glucosaminyl-alpha-phosphate 4-O'-phosphotransferase (rxn03181_c0), EC 2.7.1.130
   ATP + Lipid A disaccharide -> ADP + H+ + Lipid IV(A)  (cytosol)

13. UDP-2,3-bis[(3R)-3-hydroxymyristoyl]-alpha-D-glucosamine 2,3-bis[(3R)-3-hydroxymyristoyl]-beta-D-glucosaminyl 1-phosphate phosphohydrolase (rxn03130_c0), EC 3.6.1.54
   H2O + UDP-2,3-bis(3-hydroxytetradecanoyl)glucosamine -> 2 H+ + UMP + Lipid X  (cytosol)

14. D-glycero-beta-D-manno-heptose-7-phosphate aldose-ketose-isomerase (rxn03917_c0), EC 5.3.1.28
   Sedoheptulose7-phosphate -> D-Glycero-D-manno-heptose7-phosphate  (cytosol)

15. ATP:D-glycero-beta-D-manno-heptose 7-phosphate 1-phosphotransferase (rxn03918_c0), EC 2.7.1.167
   ATP + D-Glycero-D-manno-heptose7-phosphate -> ADP + H+ + D-Glycero-D-manno-heptose1-7-bisphosphate  (cytosol)

16. D-glycero-beta-D-manno-heptose 1,7-bisphosphate 7-phosphohydrolase (rxn03919_c0), EC 3.1.3.82
   H2O + D-Glycero-D-manno-heptose1-7-bisphosphate -> Phosphate + D-Glycero-D-manno-heptose1-phosphate  (cytosol)

17. ATP:D-glycero-beta-D-manno-heptose 1-phosphate adenylyltransferase (rxn03916_c0), EC 2.7.7.70
   ATP + D-Glycero-D-manno-heptose1-phosphate -> PPi + ADP-D-glycero-D-manno-heptose  (cytosol)

18. ADP-D-glycero-D-manno-heptose 6-epimerase (rxn03511_c0), EC 5.1.3.20
   ADP-D-glycero-D-manno-heptose -> ADP-L-glycero-D-manno-heptose  (cytosol)